Pentose and glucuronate interconversions in Escherichia coli KTE80
Subsystem of AGORA2 Escherichia coli KTE80, a genome-scale metabolic model of Escherichia coli KTE80, version 2.01. It holds 30 reactions and 49 genes.

1. 2-dehydro-3-deoxy-D-pentonate aldolase (2DDPENGAL)
   2-Dehydro-3-deoxy-L-pentonate <=> glycolaldehyde + Pyruvate  (cytosol)
   Genes: WP_001198726.1

2. 2-Dehydro-3-deoxy-D-fuconate glycolaldehyde (DHDOFGA)
   2-Dehydro-3-deoxy-D-fuconate <=> (R)-lactaldehyde + Pyruvate  (cytosol)
   Genes: WP_001198726.1

3. lacaldehyde reductase (R-propane-1,2-diol forming) (LCARR), EC 1.1.1.77
   H+ + (R)-lactaldehyde + NADH <=> (R)-propane-1,2-diol + NAD+  (cytosol)
   Genes: A1UW_RS16415 or WP_000013588.1

4. arabinose-5-phosphate isomerase (A5PISO), EC 5.3.1.13
   D-ribulose 5-phosphate(2-) <=> D-Arabinose 5-phosphate  (cytosol)
   Genes: (A1UW_RS15080 or A1UW_RS13855) or A1UW_RS16205

5. ATP:D-arabinose 5-phosphotransferase (ARABDPT)
   D-Arabinose + ATP <=> ADP + D-Arabinose 5-phosphate + H+  (cytosol)
   Genes: A1UW_RS11020

6. altronate hydrolase (ALTRH), EC 4.2.1.7
   D-Altronate => 2-Dehydro-3-deoxy-D-gluconate + H2O  (cytosol)
   Genes: A1UW_RS14365 or WP_001199383.1

7. 2-dehydro-3-deoxygluconokinase (DDGLK), EC 2.7.1.178, 2.7.1.45
   2-Dehydro-3-deoxy-D-gluconate + ATP => 2-Dehydro-3-deoxy-D-gluconate 6-phosphate + ADP + H+  (cytosol)
   Genes: A1UW_RS12175

8. 2-deoxy-D-gluconate 3-dehydrogenase (DGC3D2)
   2-Dehydro-3-deoxy-D-gluconate + NAD+ <=> 2,5-Diketo-3-deoxy-D-gluconate + H+ + NADH  (cytosol)
   Genes: WP_000603526.1 or A1UW_RS16210

9. L-arabinose isomerase (ARAI), EC 5.3.1.4
   L-arabinose <=> L-Ribulose  (cytosol)
   Genes: (WP_000151722.1 or A1UW_RS06555) or (A1UW_RS20165 or WP_001170697.1 or A1UW_RS22390)

10. 2-deoxy-D-gluconate 3-dehydrogenase (DOGDH)
   2-Deoxy-D-gluconate + NAD+ <=> 3-Dehydro-2-deoxy-D-gluconate + H+ + NADH  (cytosol)
   Genes: WP_000603526.1 or A1UW_RS16210

11. D ribose aldose ketose isomerase (DRIBI)
   D-ribose <=> D-ribulose  (cytosol)
   Genes: A1UW_RS23975

12. L-Galactono-1,4-lactone:oxygen 3-oxidoreductase (GLACOR)
   L-Galactono-1,4-lactone + O2 <=> L-ascorbate + Hydrogen peroxide + H+  (cytosol)
   Genes: WP_000853963.1

13. D-Gluconate:NAD+ 5-oxidoreductase (GLCNOR)
   D-gluconate + NAD+ <=> 5-Dehydro-D-gluconate + H+ + NADH  (cytosol)
   Genes: WP_000998695.1

14. D-Galactono-1,4-lactone hydroxyacylhydrolase (GLHAH)
   gamma-D-Galactonolactone + H2O <=> D-Galactonate + H+  (cytosol)
   Genes: WP_000635534.1

15. ATP:D-galacturonate 1-phosphotransferase (GLRNTPT)
   ATP + D-Galacturonate <=> ADP + D-Galacturonate 1-phosphate  (cytosol)
   Genes: WP_001295424.1

16. glucuronate isomerase (D-glucuronate) (GUI1), EC 5.3.1.12
   D-glucuronate <=> D-Fructuronate  (cytosol)
   Genes: A1UW_RS14360 or WP_000187438.1

17. Mannonate oxidoreductase (MANAO), EC 1.1.1.57
   D-Mannonate + NAD+ <=> D-Fructuronate + H+ + NADH  (cytosol)
   Genes: WP_001091919.1 or A1UW_RS07300 or WP_000527819.1 or A1UW_RS22810 or WP_000208205.1

18. glucuronate isomerase (D-galacturonate) (GUI2), EC 5.3.1.12
   D-Galacturonate <=> D-Tagaturonate  (cytosol)
   Genes: WP_000187438.1 or A1UW_RS14360

19. tagaturonate reductase (TAGURr), EC 1.1.1.58
   D-Altronate + NAD+ <=> H+ + NADH + D-Tagaturonate  (cytosol)
   Genes: WP_000854634.1 or A1UW_RS22915

20. 3-keto-L-gulonate 6-phosphate decarboxylase (KG6PDC), EC 4.1.1.85
   3-keto-L-gulonate-6-phosphate + H+ => CO2 + L-Xylulose 5-phosphate  (cytosol)
   Genes: A1UW_RS08025

21. L-ribulose-5-phosphate 3-epimerase (RB5PE), EC 5.1.3.22, 5.-.-.-
   L-Ribulose 5-phosphate <=> L-Xylulose 5-phosphate  (cytosol)
   Genes: 1182687.3.3739_38.peg

22. D-mannonate hydrolyase (MNNH), EC 4.2.1.8
   D-Mannonate => 2-Dehydro-3-deoxy-D-gluconate + H2O  (cytosol)
   Genes: A1UW_RS07305 or WP_000438562.1

23. ATP:D-ribulose-5-phosphate 1-phosphotransferase (PRKIN), EC 2.7.1.19
   ATP + D-ribulose 5-phosphate(2-) <=> ADP + H+ + D-Ribulose 1,5-bisphosphate  (cytosol)
   Genes: WP_001274680.1 or A1UW_RS06935

24. L-ribulose-phosphate 4-epimerase (RBP4E), EC 5.1.3.4
   L-Ribulose 5-phosphate <=> D-xylulose 5-phosphate(2-)  (cytosol)
   Genes: WP_000893130.1 or A1UW_RS06560 or WP_000888652.1

25. Rhamnulokinase (RMK2), EC 2.7.1.5
   ATP + L-xylulose <=> ADP + H+ + L-Xylulose 1-phosphate  (cytosol)
   Genes: WP_000144068.1 or A1UW_RS10005

26. UDP-glucose 4,6-hydro-lyase (UDP-4-dehydro-6-deoxy-D-glucose-forming) (UDPG46HL)
   UDPglucose <=> H2O + UDP-4-dehydro-6-deoxy-D-glucose  (cytosol)
   Genes: WP_000438562.1 or A1UW_RS07305

27. UDPglucoseNAD+ oxidoreductase (UDPGDr), EC 1.1.1.22
   H2O + 2 NAD+ + UDPglucose <=> 3 H+ + 2 NADH + UDP-D-glucuronate  (cytosol)
   Genes: A1UW_RS20260 or WP_000704857.1

28. xylose isomerase (XYLI1), EC 5.3.1.5
   aldehydo-D-xylose <=> D-xylulose  (cytosol)
   Genes: (WP_001149573.1 or A1UW_RS11945) or (WP_000789993.1 or A1UW_RS09130)

29. 3-Dehydro-L-gulonate:NAD+ 2-oxidoreductase (3DGUR), EC 1.1.1.130
   3-dehydro-L-gulonate + NADP+ <=> (4R,5S)-4,5,6-trihydroxy-2,3-dioxohexanoate + H+ + NADPH  (cytosol)
   Genes: A1UW_RS11895 or A1UW_RS11895

30. 2,3 dioxo-L-gulonate reductase (DOGULNR), EC 1.1.1.-
   (4R,5S)-4,5,6-trihydroxy-2,3-dioxohexanoate + H+ + NADH => 3-dehydro-L-gulonate + NAD+  (cytosol)
   Genes: A1UW_RS11895 or A1UW_RS11895